Transport, Inner Membrane in Escherichia coli (genome 562.60261) (part 1 of 3)
Subsystem of BiGGr 562_60261, a genome-scale metabolic model of Escherichia coli (genome 562.60261). It holds 365 reactions and 279 genes.
The model file names no subsystems; reactions are grouped by the subsystem or pathway that their identifiers have in BiGG, VMH, KEGG or MetaCyc, so a group may be only a fragment of its pathway.

1. sucrose transport via PEP:Pyr  (periplasm)
   phosphonatoenolpyruvate [cytosol] + sucrose [periplasm] -> pyruvate [cytosol] + sucrose 6(F)-phosphate(2-) [cytosol]
   Genes: GGGBLJAH_02944 and GGGBLJAH_02942 and GGGBLJAH_02943 and GGGBLJAH_02955

2. pyruvate reversible transport via proton symport (periplasm)
   hydron [periplasm] + pyruvate [periplasm] <-> hydron [cytosol] + pyruvate [cytosol]

3. 2-oxoglutarate reversible transport via symport (periplasm)
   2-oxoglutarate(2-) [periplasm] + hydron [periplasm] <-> 2-oxoglutarate(2-) [cytosol] + hydron [cytosol]
   Genes: GGGBLJAH_03106

4. L-tryptophan reversible transport via proton symport (periplasm)
   hydron [periplasm] + L-tryptophan zwitterion [periplasm] <-> hydron [cytosol] + L-tryptophan zwitterion [cytosol]
   Genes: GGGBLJAH_03747 or GGGBLJAH_04314 or GGGBLJAH_00633

5. L-tyrosine reversible transport via proton symport (periplasm)
   hydron [periplasm] + L-tyrosine [periplasm] <-> hydron [cytosol] + L-tyrosine [cytosol]
   Genes: GGGBLJAH_02466 or GGGBLJAH_00633

6. L-arabinose transport via proton symport (periplasm)
   aldehydo-L-arabinose [periplasm] + hydron [periplasm] <-> aldehydo-L-arabinose [cytosol] + hydron [cytosol]
   Genes: GGGBLJAH_03326

7. L-arabinose transport via proton antiport (periplasm)
   aldehydo-L-arabinose [cytosol] + hydron [periplasm] -> aldehydo-L-arabinose [periplasm] + hydron [cytosol]
   Genes: GGGBLJAH_02051

8. L-arabinose transport via ABC system (periplasm), EC 3.6.3.17
   aldehydo-L-arabinose [periplasm] + ATP(4-) [cytosol] + H2O [cytosol] -> ADP(3-) [cytosol] + aldehydo-L-arabinose [cytosol] + hydron [cytosol] + phosphate [cytosol]
   Genes: GGGBLJAH_02458 and GGGBLJAH_02460 and GGGBLJAH_02459

9. adenine transport via proton symport (reversible) (periplasm)
   adenine [periplasm] + hydron [periplasm] <-> adenine [cytosol] + hydron [cytosol]
   Genes: GGGBLJAH_04246 or GGGBLJAH_04319 or GGGBLJAH_04268

10. allantoin transport in via proton symport (periplasm)
   1-(5-hydroxy-2-oxo-2,3-dihydroimidazol-4-yl)urea [periplasm] + hydron [periplasm] <-> 1-(5-hydroxy-2-oxo-2,3-dihydroimidazol-4-yl)urea [cytosol] + hydron [cytosol]
   Genes: GGGBLJAH_01049

11. L-asparagine reversible transport via proton symport (periplasm)
   L-asparagine [periplasm] + hydron [periplasm] <-> L-asparagine [cytosol] + hydron [cytosol]
   Genes: GGGBLJAH_01969

12. L-fucose transport via proton symport (periplasm)
   alpha-L-fucose [periplasm] + hydron [periplasm] <-> alpha-L-fucose [cytosol] + hydron [cytosol]
   Genes: GGGBLJAH_03285

13. D-galactarte transport via proton symport, reversible (periplasm)
   galactarate(2-) [periplasm] + hydron [periplasm] <-> galactarate(2-) [cytosol] + hydron [cytosol]
   Genes: GGGBLJAH_03273 or GGGBLJAH_03713

14. acetate reversible transport via proton symport (periplasm)
   acetate [periplasm] + hydron [periplasm] <-> acetate [cytosol] + hydron [cytosol]
   Genes: GGGBLJAH_00532

15. 2-dehydro-3-deoxy-D-gluconate transport via proton symport, reversible (periplasm)
   2-dehydro-3-deoxy-D-gluconate [periplasm] + hydron [periplasm] <-> 2-dehydro-3-deoxy-D-gluconate [cytosol] + hydron [cytosol]
   Genes: GGGBLJAH_04511

16. L-carnitine outward transport (H+ antiport)
   (R)-carnitine [periplasm] + hydron [periplasm] <-> (R)-carnitine [cytosol] + hydron [cytosol]
   Genes: GGGBLJAH_00229

17. D-carnitine outward transport (H+ antiport)
   (S)-carnitine [periplasm] + hydron [periplasm] <-> (S)-carnitine [cytosol] + hydron [cytosol]
   Genes: GGGBLJAH_00229

18. L-carnitine/D-carnitine antiporter (periplasm)
   (S)-carnitine [cytosol] + (R)-carnitine [periplasm] -> (S)-carnitine [periplasm] + (R)-carnitine [cytosol]
   Genes: GGGBLJAH_00563

19. D-carnitine transport via ABC system (periplasm)
   ATP(4-) [cytosol] + (S)-carnitine [periplasm] + H2O [cytosol] -> ADP(3-) [cytosol] + (S)-carnitine [cytosol] + hydron [cytosol] + phosphate [cytosol]
   Genes: GGGBLJAH_03165 and GGGBLJAH_03163 and GGGBLJAH_03164

20. cronobetaine outward transport (H+ antiport)
   (E)-4-(trimethylammonio)but-2-enoate [periplasm] + hydron [periplasm] <-> (E)-4-(trimethylammonio)but-2-enoate [cytosol] + hydron [cytosol]
   Genes: GGGBLJAH_00229

21. phenylacetaldehyde reversible transport via proton symport (periplasm)
   hydron [periplasm] + phenylacetaldehyde [periplasm] <-> hydron [cytosol] + phenylacetaldehyde [cytosol]

22. L-lactate reversible transport via proton symport (periplasm)
   hydron [periplasm] + (S)-lactate [periplasm] <-> hydron [cytosol] + (S)-lactate [cytosol]
   Genes: GGGBLJAH_04198 or GGGBLJAH_03561

23. L-idonate transport via proton symport, reversible (periplasm), EC 3.6.3
   hydron [periplasm] + L-idonate [periplasm] <-> hydron [cytosol] + L-idonate [cytosol]
   Genes: GGGBLJAH_00400

24. Indole transport via proton symport, irreversible (periplasm)
   hydron [cytosol] + 3H-indole [cytosol] -> hydron [periplasm] + 3H-indole [periplasm]
   Genes: (GGGBLJAH_03844 and GGGBLJAH_03843) and GGGBLJAH_03627

25. succinate transport via proton symport (2 H) (periplasm)
   2 hydron [periplasm] + succinate(2-) [periplasm] -> 2 hydron [cytosol] + succinate(2-) [cytosol]
   Genes: GGGBLJAH_04113 or GGGBLJAH_00532

26. L-proline reversible transport via proton symport (periplasm)
   hydron [periplasm] + L-proline [periplasm] <-> hydron [cytosol] + L-proline [cytosol]
   Genes: GGGBLJAH_00229 or GGGBLJAH_00938

27. D-fructuronate transport via proton symport, reversible (periplasm)
   D-fructofuranuronate [periplasm] + hydron [periplasm] <-> D-fructofuranuronate [cytosol] + hydron [cytosol]
   Genes: GGGBLJAH_00428

28. D-glycerate transport via proton symport, reversible (periplasm)
   D-glycerate [periplasm] + hydron [periplasm] <-> D-glycerate [cytosol] + hydron [cytosol]
   Genes: GGGBLJAH_03713 or GGGBLJAH_03273

29. L-glutamate transport via proton symport, reversible (periplasm)
   L-glutamate(1-) [periplasm] + hydron [periplasm] <-> L-glutamate(1-) [cytosol] + hydron [cytosol]
   Genes: GGGBLJAH_00200

30. 4-aminobutyrate/glutamate antiport (periplasm)
   gamma-aminobutyric acid [cytosol] + L-glutamate(1-) [periplasm] <-> gamma-aminobutyric acid [periplasm] + L-glutamate(1-) [cytosol]
   Genes: GGGBLJAH_02014

31. 4-aminobutyrate transport in via proton symport (periplasm)
   gamma-aminobutyric acid [periplasm] + hydron [periplasm] -> gamma-aminobutyric acid [cytosol] + hydron [cytosol]
   Genes: GGGBLJAH_03147

32. 3-hydroxycinnamic acid transport via proton symport, reversible (periplasm)
   trans-3-coumarate [periplasm] + hydron [periplasm] <-> trans-3-coumarate [cytosol] + hydron [cytosol]
   Genes: GGGBLJAH_00897

33. L-histidine reversible transport via proton symport (periplasm)
   hydron [periplasm] + L-histidine zwitterion [periplasm] <-> hydron [cytosol] + L-histidine zwitterion [cytosol]
   Genes: GGGBLJAH_00633

34. D-galacturonate transport via proton symport, reversible (periplasm)
   aldehydo-D-galacturonate [periplasm] + hydron [periplasm] <-> aldehydo-D-galacturonate [cytosol] + hydron [cytosol]
   Genes: GGGBLJAH_03682

35. D-gluconate transport via proton symport, reversible (periplasm)
   D-gluconate [periplasm] + hydron [periplasm] <-> D-gluconate [cytosol] + hydron [cytosol]
   Genes: GGGBLJAH_00428 or GGGBLJAH_03995 or GGGBLJAH_03976 or GGGBLJAH_00400

36. D-glucarate transport via proton symport, reversible (periplasm)
   D-glucarate(2-) [periplasm] + hydron [periplasm] <-> D-glucarate(2-) [cytosol] + hydron [cytosol]
   Genes: GGGBLJAH_03713 or GGGBLJAH_03273

37. 3-phenylpropionate transport via proton symport, reversible (periplasm)
   hydron [periplasm] + 3-phenylpropionate [periplasm] <-> hydron [cytosol] + 3-phenylpropionate [cytosol]
   Genes: GGGBLJAH_03054

38. D-glucuronate transport via proton symport, reversible (periplasm)
   D-glucopyranuronate [periplasm] + hydron [periplasm] <-> D-glucopyranuronate [cytosol] + hydron [cytosol]
   Genes: GGGBLJAH_04511 or GGGBLJAH_03682

39. glycolate transport via proton symport, reversible (periplasm)
   glycolate [periplasm] + hydron [periplasm] <-> glycolate [cytosol] + hydron [cytosol]
   Genes: GGGBLJAH_04198 or GGGBLJAH_03561

40. 3-(3-hydroxyphenyl)propionate transport via proton symport, reversible (periplasm)
   3-(3-hydroxyphenyl)propanoate [periplasm] + hydron [periplasm] <-> 3-(3-hydroxyphenyl)propanoate [cytosol] + hydron [cytosol]
   Genes: GGGBLJAH_00897

41. D-lactate transport via proton symport (periplasm)
   hydron [periplasm] + (R)-lactate [periplasm] <-> hydron [cytosol] + (R)-lactate [cytosol]
   Genes: GGGBLJAH_04198 or GGGBLJAH_03561

42. L-phenylalanine reversible transport via proton symport (periplasm)
   hydron [periplasm] + L-phenylalanine zwitterion [periplasm] <-> hydron [cytosol] + L-phenylalanine zwitterion [cytosol]
   Genes: GGGBLJAH_01163 or GGGBLJAH_00633

43. 5-Dehydro-D-gluconate transport via proton symport, reversible (periplasm)
   5-dehydro-D-gluconate [periplasm] + hydron [periplasm] <-> 5-dehydro-D-gluconate [cytosol] + hydron [cytosol]
   Genes: GGGBLJAH_00400

44. 5-Methylthio-D-ribose transport via proton symport (periplasm)
   S-methyl-5-thio-D-ribofuranose [cytosol] + hydron [cytosol] -> S-methyl-5-thio-D-ribofuranose [periplasm] + hydron [periplasm]

45. thymidine transport in via proton symport (periplasm)
   hydron [periplasm] + thymidine [periplasm] -> hydron [cytosol] + thymidine [cytosol]
   Genes: GGGBLJAH_03490 or GGGBLJAH_02923

46. 3-hydroxypropionate transport via proton symport (periplasm)
   3-hydroxypropionate [cytosol] + hydron [cytosol] -> 3-hydroxypropionate [periplasm] + hydron [periplasm]

47. L-xylulose transport in via proton symport (periplasm)
   hydron [periplasm] + L-xylulose [periplasm] -> hydron [cytosol] + L-xylulose [cytosol]
   Genes: GGGBLJAH_04164 and GGGBLJAH_04165 and GGGBLJAH_04166

48. p-aminobenzoyl glutamate:H+ symporter
   N-(4-aminobenzoyl)-L-glutamate [periplasm] + hydron [periplasm] <-> N-(4-aminobenzoyl)-L-glutamate [cytosol] + hydron [cytosol]
   Genes: GGGBLJAH_01884

49. thymidine transport in via proton symport (periplasm)
   hydron [periplasm] + thymidine [periplasm] <-> hydron [cytosol] + thymidine [cytosol]
   Genes: GAP

50. Xanthosine transport via proton symport (periplasm)
   hydron [periplasm] + xanthosine [periplasm] <-> hydron [cytosol] + xanthosine [cytosol]
   Genes: GAP

51. acetoacetate transport via proton symport  (periplasm)
   acetoacetate [periplasm] + hydron [periplasm] <-> acetoacetate [cytosol] + hydron [cytosol]
   Genes: GAP

52. adenosine transport in via proton symport (periplasm)
   adenosine [periplasm] + hydron [periplasm] <-> adenosine [cytosol] + hydron [cytosol]
   Genes: GAP

53. cytidine transport in via proton symport (periplasm)
   cytidine [periplasm] + hydron [periplasm] <-> cytidine [cytosol] + hydron [cytosol]
   Genes: GAP

54. Butyrate transport via proton symport, reversible (periplasm)
   butyrate [periplasm] + hydron [periplasm] <-> butyrate [cytosol] + hydron [cytosol]
   Genes: GAP

55. hexanoate transport via proton symport, reversible (periplasm)
   hydron [periplasm] + hexanoate [periplasm] <-> hydron [cytosol] + hexanoate [cytosol]
   Genes: GAP

56. N-acetylneuraminate proton symport (periplasm)
   N-acetyl-beta-neuraminate [periplasm] + hydron [periplasm] -> N-acetyl-beta-neuraminate [cytosol] + hydron [cytosol]
   Genes: GGGBLJAH_03804

57. adenosine transport in via proton symport (periplasm)
   adenosine [periplasm] + hydron [periplasm] -> adenosine [cytosol] + hydron [cytosol]
   Genes: GGGBLJAH_03490 or GGGBLJAH_02923

58. L-aspartate transport in via proton symport (periplasm)
   L-aspartate(1-) [periplasm] + hydron [periplasm] -> L-aspartate(1-) [cytosol] + hydron [cytosol]
   Genes: GGGBLJAH_00200

59. succinate:aspartate antiporter (periplasm)
   L-aspartate(1-) [periplasm] + succinate(2-) [cytosol] <-> L-aspartate(1-) [cytosol] + succinate(2-) [periplasm]
   Genes: GGGBLJAH_00268 or GGGBLJAH_00242 or GGGBLJAH_01211

60. L-aspartate uptake via facillitated diffusion
   L-aspartate(1-) [periplasm] <-> L-aspartate(1-) [cytosol]
   Genes: GGGBLJAH_01759

61. succinate:fumarate antiporter (periplasm)
   fumarate(2-) [periplasm] + succinate(2-) [cytosol] <-> fumarate(2-) [cytosol] + succinate(2-) [periplasm]
   Genes: GGGBLJAH_00242 or GGGBLJAH_01211 or GGGBLJAH_00268

62. fumarate transport via diffusion in (periplasm)
   fumarate(2-) [periplasm] <-> fumarate(2-) [cytosol]
   Genes: GGGBLJAH_01759

63. Tartrate/succinate antiporter (periplasm)
   succinate(2-) [cytosol] + L-tartrate(2-) [periplasm] <-> succinate(2-) [periplasm] + L-tartrate(2-) [cytosol]
   Genes: GGGBLJAH_03653

64. Succintate transport via proton symport (3 H) (periplasm)
   3 hydron [periplasm] + succinate(2-) [periplasm] -> 3 hydron [cytosol] + succinate(2-) [cytosol]
   Genes: GGGBLJAH_00242 or GGGBLJAH_00268

65. Citrate transport via succinate antiport (periplasm)
   citrate(3-) [periplasm] + succinate(2-) [cytosol] -> citrate(3-) [cytosol] + succinate(2-) [periplasm]
   Genes: GGGBLJAH_01202

66. citrate transport out via proton antiport (periplasm)
   citrate(3-) [cytosol] + hydron [periplasm] -> citrate(3-) [periplasm] + hydron [cytosol]

67. succinate:malate antiporter (periplasm)
   (S)-malate(2-) [periplasm] + succinate(2-) [cytosol] <-> (S)-malate(2-) [cytosol] + succinate(2-) [periplasm]
   Genes: GGGBLJAH_00268 or GGGBLJAH_00242 or GGGBLJAH_01211

68. L-malate transport out via proton antiport (periplasm)
   hydron [periplasm] + (S)-malate(2-) [cytosol] -> hydron [cytosol] + (S)-malate(2-) [periplasm]

69. Malate transport via proton symport (2 H) (periplasm)
   2 hydron [periplasm] + (S)-malate(2-) [periplasm] -> 2 hydron [cytosol] + (S)-malate(2-) [cytosol]
   Genes: GGGBLJAH_04113

70. Malate transport via proton symport (3 H) (periplasm)
   3 hydron [periplasm] + (S)-malate(2-) [periplasm] -> 3 hydron [cytosol] + (S)-malate(2-) [cytosol]
   Genes: GGGBLJAH_00242 or GGGBLJAH_00268

71. succinate:D-tartrate antiporter (periplasm)
   succinate(2-) [cytosol] + D-tartrate(2-) [periplasm] <-> succinate(2-) [periplasm] + D-tartrate(2-) [cytosol]
   Genes: GGGBLJAH_00242

72. succinate transport via diffusion in (periplasm)
   succinate(2-) [periplasm] <-> succinate(2-) [cytosol]
   Genes: GGGBLJAH_01759

73. Aspartate transport via proton symport (2 H) (periplasm)
   L-aspartate(1-) [periplasm] + 2 hydron [periplasm] -> L-aspartate(1-) [cytosol] + 2 hydron [cytosol]
   Genes: GGGBLJAH_04113

74. L-asparate transport via proton symport (3 H) (periplasm)
   L-aspartate(1-) [periplasm] + 3 hydron [periplasm] -> L-aspartate(1-) [cytosol] + 3 hydron [cytosol]
   Genes: GGGBLJAH_00268 or GGGBLJAH_00242

75. deoxyguanosine transport in via proton symport (periplasm)
   2'-deoxyguanosine [periplasm] + hydron [periplasm] -> 2'-deoxyguanosine [cytosol] + hydron [cytosol]
   Genes: GGGBLJAH_03490

76. deoxyinosine transport in via proton symport (periplasm)
   2'-deoxyinosine [periplasm] + hydron [periplasm] -> 2'-deoxyinosine [cytosol] + hydron [cytosol]
   Genes: GGGBLJAH_03490

77. deoxyuridine transport in via proton symport (periplasm)
   2'-deoxyuridine [periplasm] + hydron [periplasm] -> 2'-deoxyuridine [cytosol] + hydron [cytosol]
   Genes: GGGBLJAH_02923 or GGGBLJAH_03490

78. D-galactose transport in via proton symport (periplasm)
   alpha-D-galactose [periplasm] + hydron [periplasm] -> alpha-D-galactose [cytosol] + hydron [cytosol]
   Genes: GGGBLJAH_03466

79. Fumarate transport via proton symport (2 H) (periplasm)
   fumarate(2-) [periplasm] + 2 hydron [periplasm] -> fumarate(2-) [cytosol] + 2 hydron [cytosol]
   Genes: GGGBLJAH_04113

80. Fumarate transport via proton symport (3 H) (periplasm)
   fumarate(2-) [periplasm] + 3 hydron [periplasm] -> fumarate(2-) [cytosol] + 3 hydron [cytosol]
   Genes: GGGBLJAH_00268 or GGGBLJAH_00242 or GGGBLJAH_01211

81. cytosine transport in via proton symport (periplasm)
   cytosine [periplasm] + hydron [periplasm] -> cytosine [cytosol] + hydron [cytosol]
   Genes: GGGBLJAH_00880

82. Cyanate transport via proton symport (periplasm)
   cyanate [periplasm] + hydron [periplasm] -> cyanate [cytosol] + hydron [cytosol]
   Genes: GGGBLJAH_00885

83. cytidine transport in via proton symport (periplasm)
   cytidine [periplasm] + hydron [periplasm] -> cytidine [cytosol] + hydron [cytosol]
   Genes: GGGBLJAH_02923 or GGGBLJAH_03490

84. deoxyadenosine transport in via proton symport (periplasm)
   2'-deoxyadenosine [periplasm] + hydron [periplasm] -> 2'-deoxyadenosine [cytosol] + hydron [cytosol]
   Genes: GGGBLJAH_02923 or GGGBLJAH_03490

85. deoxycytidine transport in via proton symport (periplasm)
   2'-deoxycytidine [periplasm] + hydron [periplasm] -> 2'-deoxycytidine [cytosol] + hydron [cytosol]
   Genes: GGGBLJAH_02923 or GGGBLJAH_03490

86. Lysine/Cadaverine antiporter (periplasm)
   cadaverine(2+) [cytosol] + hydron [periplasm] + L-lysinium(1+) [periplasm] -> cadaverine(2+) [periplasm] + hydron [cytosol] + L-lysinium(1+) [cytosol]
   Genes: GGGBLJAH_00262

87. L-lysine transport out via proton antiport (cytoplasm to periplasm)
   hydron [periplasm] + L-lysinium(1+) [cytosol] -> hydron [cytosol] + L-lysinium(1+) [periplasm]
   Genes: GGGBLJAH_03446 or GGGBLJAH_01458

88. L-lysine transport via ABC system (periplasm), EC 3.6.3.21
   ATP(4-) [cytosol] + H2O [cytosol] + L-lysinium(1+) [periplasm] -> ADP(3-) [cytosol] + hydron [cytosol] + L-lysinium(1+) [cytosol] + phosphate [cytosol]
   Genes: GGGBLJAH_02852 and GGGBLJAH_02850 and GGGBLJAH_02854 and GGGBLJAH_02851

89. L-lysine transport in via proton symport (periplasm)
   hydron [periplasm] + L-lysinium(1+) [periplasm] -> hydron [cytosol] + L-lysinium(1+) [cytosol]
   Genes: GGGBLJAH_02704

90. enterochelin transport (secretion)
   enterobactin [cytosol] + hydron [periplasm] -> enterobactin [periplasm] + hydron [cytosol]
   Genes: GGGBLJAH_01181

91. putrescine transport in via proton symport
   hydron [periplasm] + 1,4-butanediammonium [periplasm] -> hydron [cytosol] + 1,4-butanediammonium [cytosol]
   Genes: GGGBLJAH_01856 or GGGBLJAH_02558

92. putrescine/ornithine antiporter (periplasm)
   L-ornithinium(1+) [cytosol] + 1,4-butanediammonium [periplasm] <-> L-ornithinium(1+) [periplasm] + 1,4-butanediammonium [cytosol]
   Genes: GAP

93. ornithine transport via ABC system (periplasm), EC 3.6.3.21
   ATP(4-) [cytosol] + H2O [cytosol] + L-ornithinium(1+) [periplasm] -> ADP(3-) [cytosol] + hydron [cytosol] + L-ornithinium(1+) [cytosol] + phosphate [cytosol]
   Genes: GGGBLJAH_02851 and GGGBLJAH_02852 and GGGBLJAH_02850 and GGGBLJAH_02854

94. arginine/ornithine antiporter (periplasm)
   L-argininium(1+) [periplasm] + L-ornithinium(1+) [cytosol] <-> L-argininium(1+) [cytosol] + L-ornithinium(1+) [periplasm]
   Genes: GGGBLJAH_02143

95. Arginine/agmatine antiport (periplasm)
   agmatinium(2+) [cytosol] + L-argininium(1+) [periplasm] <-> agmatinium(2+) [periplasm] + L-argininium(1+) [cytosol]
   Genes: GGGBLJAH_00234

96. L-arginine transport out via proton antiport (cytoplasm to periplasm)
   L-argininium(1+) [cytosol] + hydron [periplasm] -> L-argininium(1+) [periplasm] + hydron [cytosol]
   Genes: GGGBLJAH_03446

97. L-arginine transport via ABC system (periplasm), EC 3.6.3.21
   L-argininium(1+) [periplasm] + ATP(4-) [cytosol] + H2O [cytosol] -> ADP(3-) [cytosol] + L-argininium(1+) [cytosol] + hydron [cytosol] + phosphate [cytosol]
   Genes: (GGGBLJAH_02852 and GGGBLJAH_02850 and GGGBLJAH_02854 and GGGBLJAH_02851) or (GGGBLJAH_01447 and GGGBLJAH_01443 and GGGBLJAH_01446 and GGGBLJAH_01445 and GGGBLJAH_01444)

98. Lipoate transport via proton symport (periplasm)
   hydron [periplasm] + (R)-lipoic acid [periplasm] -> hydron [cytosol] + (R)-lipoic acid [cytosol]

99. shikimate transport in via proton symport (periplasm)
   hydron [periplasm] + shikimate [periplasm] -> hydron [cytosol] + shikimate [cytosol]
   Genes: GGGBLJAH_02533

100. melibiose transport in via symport (periplasm)
   hydron [periplasm] + melibiose [periplasm] -> hydron [cytosol] + melibiose [cytosol]
   Genes: GGGBLJAH_00239 or GGGBLJAH_00887

101. melibiose transport in via antiport (periplasm)
   hydron [periplasm] + melibiose [cytosol] -> hydron [cytosol] + melibiose [periplasm]
   Genes: GGGBLJAH_02051

102. L-rhamnose transport via proton symport (periplasm)
   hydron [periplasm] + L-rhamnopyranose [periplasm] -> hydron [cytosol] + L-rhamnopyranose [cytosol]
   Genes: GGGBLJAH_04509

103. inosine transport in via proton symport (periplasm)
   hydron [periplasm] + inosine [periplasm] -> hydron [cytosol] + inosine [cytosol]
   Genes: GGGBLJAH_03490 or GGGBLJAH_02923

104. inosine transport out via proton antiport (perisplasm)
   hydron [periplasm] + inosine [cytosol] -> hydron [cytosol] + inosine [periplasm]
   Genes: GGGBLJAH_04264

105. L-Lyxose transport via proton symport (periplasm)
   hydron [periplasm] + L-lyxopyranose [periplasm] -> hydron [cytosol] + L-lyxopyranose [cytosol]
   Genes: GGGBLJAH_04509

106. Lactose transport via proton aniport (periplasm)
   hydron [periplasm] + lactose [cytosol] -> hydron [cytosol] + lactose [periplasm]
   Genes: GGGBLJAH_02051 or GGGBLJAH_02718

107. Lactose transport via proton symport (periplasm)
   hydron [periplasm] + lactose [periplasm] -> hydron [cytosol] + lactose [cytosol]
   Genes: GGGBLJAH_00887

108. D-glucose transport in via proton symport (periplasm)
   D-glucopyranose [periplasm] + hydron [periplasm] -> D-glucopyranose [cytosol] + hydron [cytosol]
   Genes: GGGBLJAH_03466

109. xanthine transport in via proton symport (periplasm)
   hydron [periplasm] + 7H-xanthine [periplasm] -> hydron [cytosol] + 7H-xanthine [cytosol]
   Genes: GGGBLJAH_03403 or GGGBLJAH_04246 or GGGBLJAH_03408

110. xanthine reversible transport (periplasm)
   7H-xanthine [periplasm] <-> 7H-xanthine [cytosol]

111. guanine transport in via proton symport (periplasm)
   guanine [periplasm] + hydron [periplasm] -> guanine [cytosol] + hydron [cytosol]
   Genes: GGGBLJAH_04246

112. Guanine transport via diffusion (periplasm)
   guanine [periplasm] <-> guanine [cytosol]
   Genes: GGGBLJAH_03405 or GGGBLJAH_00187

113. formate transport via proton symport (uptake only, periplasm)
   formate [periplasm] + hydron [periplasm] -> formate [cytosol] + hydron [cytosol]
   Genes: GGGBLJAH_01486 or GGGBLJAH_03009

114. formate transport via diffusion (cytoplasm to periplasm)
   formate [cytosol] -> formate [periplasm]
   Genes: GGGBLJAH_01486 or GGGBLJAH_03009

115. manganese (Mn+2) transport in via proton symport (periplasm)
   hydron [periplasm] + manganese(2+) [periplasm] -> hydron [cytosol] + manganese(2+) [cytosol]
   Genes: GGGBLJAH_02922

116. manganese transport in via permease (no H+)
   manganese(2+) [cytosol] -> manganese(2+) [periplasm]
   Genes: GGGBLJAH_02377

117. L-homoserineserine efflux via proton symport
   hydron [periplasm] + L-homoserine [cytosol] -> hydron [cytosol] + L-homoserine [periplasm]
   Genes: GGGBLJAH_01393 or GGGBLJAH_04425

118. uracil transport in via proton symport (periplasm)
   hydron [periplasm] + uracil [periplasm] -> hydron [cytosol] + uracil [cytosol]
   Genes: GGGBLJAH_03014 or GGGBLJAH_01582

119. uracil export via facillitated diffusion (periplasm)
   uracil [cytosol] -> uracil [periplasm]

120. guanosine transport in via proton symport (periplasm)
   guanosine [periplasm] + hydron [periplasm] -> guanosine [cytosol] + hydron [cytosol]
   Genes: GGGBLJAH_03490

121. guanosine transport out via proton antiport (periplasm)
   guanosine [cytosol] + hydron [periplasm] -> guanosine [periplasm] + hydron [cytosol]
   Genes: GGGBLJAH_04264

122. 2,3-diaminopropionate transport in via proton symport
   2,3-diaminopropionate [periplasm] + hydron [periplasm] -> 2,3-diaminopropionate [cytosol] + hydron [cytosol]

123. Glycine betaine transport via proton symport (periplasm)
   glycine betaine [periplasm] + hydron [periplasm] -> glycine betaine [cytosol] + hydron [cytosol]
   Genes: GGGBLJAH_02354 or GGGBLJAH_00229

124. Glycine betaine transport via proton antiport (periplasm)
   glycine betaine [cytosol] + hydron [periplasm] -> glycine betaine [periplasm] + hydron [cytosol]
   Genes: GGGBLJAH_01091

125. Glycine betaine transport via ABC system (periplasm)
   ATP(4-) [cytosol] + glycine betaine [periplasm] + H2O [cytosol] -> ADP(3-) [cytosol] + glycine betaine [cytosol] + hydron [cytosol] + phosphate [cytosol]
   Genes: (GGGBLJAH_02680 and GGGBLJAH_02678 and GGGBLJAH_02679 and GGGBLJAH_02677) or (GGGBLJAH_03163 and GGGBLJAH_03165 and GGGBLJAH_03164)

126. D-galactonate transport via proton symport (periplasm)
   D-galactonate [periplasm] + hydron [periplasm] -> D-galactonate [cytosol] + hydron [cytosol]
   Genes: GGGBLJAH_04296

127. D-serine transport in via proton symport (periplasm)
   hydron [periplasm] + D-serine [periplasm] -> hydron [cytosol] + D-serine [cytosol]
   Genes: GGGBLJAH_00344

128. L-threonine efflux transport via proton antiport (periplasm)
   hydron [periplasm] + L-threonine zwitterion [cytosol] -> hydron [cytosol] + L-threonine zwitterion [periplasm]
   Genes: GGGBLJAH_01393 or GGGBLJAH_04424

129. L-threonine transport via ABC system (periplasm)
   ATP(4-) [cytosol] + H2O [cytosol] + L-threonine zwitterion [periplasm] -> ADP(3-) [cytosol] + hydron [cytosol] + phosphate [cytosol] + L-threonine zwitterion [cytosol]
   Genes: GGGBLJAH_04012 and GGGBLJAH_04011 and GGGBLJAH_04016 and GGGBLJAH_04013 and GGGBLJAH_04010

130. L-threonine  via sodium symport (periplasm)
   sodium(1+) [periplasm] + L-threonine zwitterion [periplasm] -> sodium(1+) [cytosol] + L-threonine zwitterion [cytosol]
   Genes: GGGBLJAH_03678

131. L-threonine reversible transport via proton symport (periplasm)
   hydron [periplasm] + L-threonine zwitterion [periplasm] -> hydron [cytosol] + L-threonine zwitterion [cytosol]
   Genes: GGGBLJAH_03704

132. Orotate transport via proton symport (2 H) (periplasm)
   2 hydron [periplasm] + orotate [periplasm] -> 2 hydron [cytosol] + orotate [cytosol]
   Genes: GGGBLJAH_04113

133. D-Malate transport via proton symport (2 H) (periplasm)
   2 hydron [periplasm] + (R)-malate(2-) [periplasm] -> 2 hydron [cytosol] + (R)-malate(2-) [cytosol]
   Genes: GGGBLJAH_04113

134. choline transport via proton symport (periplasm)
   choline [periplasm] + hydron [periplasm] -> choline [cytosol] + hydron [cytosol]
   Genes: GGGBLJAH_00855 or GGGBLJAH_02354

135. choline transport via proton antiport (periplasm)
   choline [cytosol] + hydron [periplasm] -> choline [periplasm] + hydron [cytosol]
   Genes: GGGBLJAH_01091

136. choline transport via ABC system (periplasm)
   ATP(4-) [cytosol] + choline [periplasm] + H2O [cytosol] -> ADP(3-) [cytosol] + choline [cytosol] + hydron [cytosol] + phosphate [cytosol]
   Genes: GGGBLJAH_02678 and GGGBLJAH_02677 and GGGBLJAH_02680 and GGGBLJAH_02679

137. L-phenylalanine transport out (periplasm)
   L-phenylalanine zwitterion [cytosol] -> L-phenylalanine zwitterion [periplasm]
   Genes: GGGBLJAH_01987

138. L-tyrosine transport out (periplasm)
   L-tyrosine [cytosol] -> L-tyrosine [periplasm]
   Genes: GGGBLJAH_01987

139. L-tryptophan transport out (periplasm)
   L-tryptophan zwitterion [cytosol] -> L-tryptophan zwitterion [periplasm]
   Genes: GGGBLJAH_01987

140. taurine transport via ABC system (periplasm), EC 3.6.3.36
   ATP(4-) [cytosol] + H2O [cytosol] + taurine [periplasm] -> ADP(3-) [cytosol] + hydron [cytosol] + phosphate [cytosol] + taurine [cytosol]
   Genes: GGGBLJAH_00905 and GGGBLJAH_00907 and GGGBLJAH_00906